Biosynthesis of ansamycins in Helicobacter pylori OK113
Subsystem of Path2Models BMID000000142197, a genome-scale metabolic model of Helicobacter pylori OK113. It holds 1 reaction and 1 gene.
The model assigns no subsystems; reactions are grouped by the KEGG pathway of their KEGG reaction, so a group may be only a fragment of its pathway. Arrows are two-way because the pipeline did not curate directions.

1. sedoheptulose-7-phosphate:D-glyceraldehyde-3-phosphate glycolaldehydetransferase (MNXR60191_i), EC 2.2.1.-, 2.2.1.1
   sedoheptulose 7-phosphate(2-) + 1-deoxy-1-imino-D-erythrose 4-phosphate <=> 3-amino-3-deoxy-D-fructose 6-phosphate + D-ribose 5-phosphate  (intracellular)
   Genes: HPOK113_0367
   KEGG R06590